One subsystem of AGORA 1.03 Yersinia rohdei ATCC 43380, a genome-scale metabolic model of Yersinia rohdei ATCC 43380: 190 reactions and 30 genes (part 2 of 2).

- CDP-1,2-dianteisoheptadecanoylglycerol (14-methyl-hexadecanoyl, anteiso-C17) + Glycerol 3-phosphate -> CMP + H+ + Phosphatidylglycerophosphate (14-methyl-hexadecanoyl, anteiso-C17) in the cytosol. anteisoheptadecanoyl-CDPdiacylglycerolsn-glycerol-3-phosphate 3-phosphatidyltransferase, encoded by g.2092.peg.2779.
- H2O + Phosphatidylglycerophosphate (14-methyl-hexadecanoyl, anteiso-C17) -> Phosphatidylglycerol (14-methyl-hexadecanoyl, anteiso-C17) + phosphate in the cytosol. anteisoheptadecanoyl-Phosphatidylglycerophosphate phosphohydrolase, encoded by g.2092.peg.2252 or g.2092.peg.1968.
- CDP-1,2-dianteisoheptadecanoylglycerol (14-methyl-hexadecanoyl, anteiso-C17) + L-serine -> CMP + H+ + Phosphatidylserine (14-methyl-hexadecanoyl, anteiso-C17) in the cytosol. anteisoheptadecanoyl-CDPdiacylglycerol-serine O-phosphatidyltransferase, encoded by g.2092.peg.3889.
- H+ + Phosphatidylserine (14-methyl-hexadecanoyl, anteiso-C17) -> CO2 + Phosphatidylethanolamine (14-methyl-hexadecanoyl, anteiso-C17) in the cytosol. anteisoheptadecanoyl-phosphatidylserine decarboxylase, encoded by g.2092.peg.3650.
- Glycerol 3-phosphate + H+ + fa1coa,Iso-C14:0 CoA Isotetradecanoyl-CoA -> 1-isotetradecanoyl-sn-glycerol 3-phosphate (12-methyl-tridecanoyl, iso-C14) + CoA in the cytosol. isotetradecanoyl-glycerol-3-phosphate O-acyltransferase, encoded by g.2092.peg.2521 or (g.2092.peg.33 and g.2092.peg.3605).
- 1-isotetradecanoyl-sn-glycerol 3-phosphate (12-methyl-tridecanoyl, iso-C14) + fa1coa,Iso-C14:0 CoA Isotetradecanoyl-CoA -> CoA + H+ + 1,2-diisotetradecanoyl-sn-glycerol 3-phosphate (12-methyl-tridecanoyl, iso-C14) in the cytosol. isotetradecanoyl-1-acylglycerol-3-phosphate O-acyltransferase, encoded by g.2092.peg.360.
- CTP + H+ + 1,2-diisotetradecanoyl-sn-glycerol 3-phosphate (12-methyl-tridecanoyl, iso-C14) -> CDP-1,2-diisotetradecanoylglycerol (12-methyl-tridecanoyl, iso-C14) + Diphosphate in the cytosol. isotetradecanoyl-phosphatidate cytidylyltransferase, encoded by g.2092.peg.1195.
- CDP-1,2-diisotetradecanoylglycerol (12-methyl-tridecanoyl, iso-C14) + Glycerol 3-phosphate -> CMP + H+ + Phosphatidylglycerophosphate (12-methyltridecanoyl, iso-C14) in the cytosol. isotetradecanoyl-CDPdiacylglycerolsn-glycerol-3-phosphate 3-phosphatidyltransferase, encoded by g.2092.peg.2779.
- H2O + Phosphatidylglycerophosphate (12-methyltridecanoyl, iso-C14) -> Phosphatidylglycerol (12-methyltridecanoyl, iso-C14) + phosphate in the cytosol. isotetradecanoyl-Phosphatidylglycerophosphate phosphohydrolase, encoded by g.2092.peg.2252 or g.2092.peg.1968.
- CDP-1,2-diisotetradecanoylglycerol (12-methyl-tridecanoyl, iso-C14) + L-serine -> CMP + H+ + Phosphatidylserine (12-methyl-tridecanoyl, iso-C14) in the cytosol. isotetradecanoyl-CDPdiacylglycerol-serine O-phosphatidyltransferase, encoded by g.2092.peg.3889.
- H+ + Phosphatidylserine (12-methyl-tridecanoyl, iso-C14) -> CO2 + Phosphatidylethanolamine (12-methyl-tridecanoyl, iso-C14) in the cytosol. isotetradecanoyl-phosphatidylserine decarboxylase, encoded by g.2092.peg.3650.
- Glycerol 3-phosphate + H+ + fa3coa,Iso-C15:0 CoA Isopentadecanoyl-CoA -> 1-isopentadecanoyl-sn-glycerol 3-phosphate (13-methyl-tetradecanoyl, iso-C15) + CoA in the cytosol. isopentadecanoyl-glycerol-3-phosphate O-acyltransferase, encoded by g.2092.peg.2521 or (g.2092.peg.33 and g.2092.peg.3605).
- 1-isopentadecanoyl-sn-glycerol 3-phosphate (13-methyl-tetradecanoyl, iso-C15) + fa3coa,Iso-C15:0 CoA Isopentadecanoyl-CoA -> CoA + H+ + 1,2-diisopentadecanoyl-sn-glycerol 3-phosphate (13-methyl-tetradecanoyl, iso-C15) in the cytosol. isopentadecanoyl-1-acylglycerol-3-phosphate O-acyltransferase, encoded by g.2092.peg.360.
- CTP + H+ + 1,2-diisopentadecanoyl-sn-glycerol 3-phosphate (13-methyl-tetradecanoyl, iso-C15) -> CDP-1,2-diisopentadecanoylglycerol (13-methyl-tetradecanoyl, iso-C15) + Diphosphate in the cytosol. isopentadecanoyl-phosphatidate cytidylyltransferase, encoded by g.2092.peg.1195.
- CDP-1,2-diisopentadecanoylglycerol (13-methyl-tetradecanoyl, iso-C15) + Glycerol 3-phosphate -> CMP + H+ + Phosphatidylglycerophosphate (13-methyltetradecanoyl, iso-C15) in the cytosol. isopentadecanoyl-CDPdiacylglycerolsn-glycerol-3-phosphate 3-phosphatidyltransferase, encoded by g.2092.peg.2779.
- H2O + Phosphatidylglycerophosphate (13-methyltetradecanoyl, iso-C15) -> Phosphatidylglycerol (13-methyltetradecanoyl, iso-C15) + phosphate in the cytosol. isopentadecanoyl-Phosphatidylglycerophosphate phosphohydrolase, encoded by g.2092.peg.2252 or g.2092.peg.1968.
- CDP-1,2-diisopentadecanoylglycerol (13-methyl-tetradecanoyl, iso-C15) + L-serine -> CMP + H+ + Phosphatidylserine (13-methyl-tetradecanoyl, iso-C15) in the cytosol. isopentadecanoyl-CDPdiacylglycerol-serine O-phosphatidyltransferase, encoded by g.2092.peg.3889.
- H+ + Phosphatidylserine (13-methyl-tetradecanoyl, iso-C15) -> CO2 + Phosphatidylethanolamine (13-methyl-tetradecanoyl, iso-C15) in the cytosol. isopentadecanoyl-phosphatidylserine decarboxylase, encoded by g.2092.peg.3650.
- Glycerol 3-phosphate + H+ + fa6coa,Iso-C16:0 CoA Isohexadecanoyl-CoA -> 1-isohexadecanoyl-sn-glycerol 3-phosphate (14-methyl-pentadecanoyl, iso-C16) + CoA in the cytosol. isohexadecanoyl-glycerol-3-phosphate O-acyltransferase, encoded by g.2092.peg.2521 or (g.2092.peg.3605 and g.2092.peg.33).
- 1-isohexadecanoyl-sn-glycerol 3-phosphate (14-methyl-pentadecanoyl, iso-C16) + fa6coa,Iso-C16:0 CoA Isohexadecanoyl-CoA -> CoA + H+ + 1,2-diisohexadecanoyl-sn-glycerol 3-phosphate (14-methyl-pentadecanoyl, iso-C16) in the cytosol. isohexadecanoyl-1-acylglycerol-3-phosphate O-acyltransferase, encoded by g.2092.peg.360.
- CTP + H+ + 1,2-diisohexadecanoyl-sn-glycerol 3-phosphate (14-methyl-pentadecanoyl, iso-C16) -> CDP-1,2-diisohexadecanoylglycerol (14-methyl-pentadecanoyl, iso-C16) + Diphosphate in the cytosol. isohexadecanoyl-phosphatidate cytidylyltransferase, encoded by g.2092.peg.1195.
- CDP-1,2-diisohexadecanoylglycerol (14-methyl-pentadecanoyl, iso-C16) + Glycerol 3-phosphate -> CMP + H+ + Phosphatidylglycerophosphate (14-methylpentadecanoyl, iso-C16) in the cytosol. isohexadecanoyl-CDPdiacylglycerolsn-glycerol-3-phosphate 3-phosphatidyltransferase, encoded by g.2092.peg.2779.
- H2O + Phosphatidylglycerophosphate (14-methylpentadecanoyl, iso-C16) -> Phosphatidylglycerol (14-methylpentadecanoyl, iso-C16) + phosphate in the cytosol. isohexadecanoyl-Phosphatidylglycerophosphate phosphohydrolase, encoded by g.2092.peg.2252 or g.2092.peg.1968.
- CDP-1,2-diisohexadecanoylglycerol (14-methyl-pentadecanoyl, iso-C16) + L-serine -> CMP + H+ + Phosphatidylserine (14-methyl-pentadecanoyl, iso-C16) in the cytosol. isohexadecanoyl-CDPdiacylglycerol-serine O-phosphatidyltransferase, encoded by g.2092.peg.3889.
- H+ + Phosphatidylserine (14-methyl-pentadecanoyl, iso-C16) -> CO2 + Phosphatidylethanolamine (14-methyl-pentadecanoyl, iso-C16) in the cytosol. isohexadecanoyl-phosphatidylserine decarboxylase, encoded by g.2092.peg.3650.
- Glycerol 3-phosphate + fa11coa, Iso-C17:0 CoA Isoheptadecanoyl-CoA -> 1-isoheptadecanoyl-sn-glycerol 3-phosphate (15-methyl-hexadecanoyl, iso-C17) + CoA in the cytosol. isoheptadecanoyl-glycerol-3-phosphate O-acyltransferase, encoded by g.2092.peg.2521 or (g.2092.peg.3605 and g.2092.peg.33).
- 1-isoheptadecanoyl-sn-glycerol 3-phosphate (15-methyl-hexadecanoyl, iso-C17) + fa11coa, Iso-C17:0 CoA Isoheptadecanoyl-CoA -> CoA + 1,2-diisoheptadecanoyl-sn-glycerol 3-phosphate (15-methyl-hexadecanoyl, iso-C17) in the cytosol. isoheptadecanoyl-1-acylglycerol-3-phosphate O-acyltransferase, encoded by g.2092.peg.360.
- CTP + H+ + 1,2-diisoheptadecanoyl-sn-glycerol 3-phosphate (15-methyl-hexadecanoyl, iso-C17) -> CDP-1,2-diisoheptadecanoylglycerol (15-methyl-hexadecanoyl, iso-C17) + Diphosphate in the cytosol. isoheptadecanoyl-phosphatidate cytidylyltransferase, encoded by g.2092.peg.1195.
- CDP-1,2-diisoheptadecanoylglycerol (15-methyl-hexadecanoyl, iso-C17) + Glycerol 3-phosphate -> CMP + H+ + Phosphatidylglycerophosphate (15-methyl-hexadecanoyl, iso-C17) in the cytosol. isoheptadecanoyl-CDPdiacylglycerolsn-glycerol-3-phosphate 3-phosphatidyltransferase, encoded by g.2092.peg.2779.
- H2O + Phosphatidylglycerophosphate (15-methyl-hexadecanoyl, iso-C17) -> Phosphatidylglycerol (15-methyl-hexadecanoyl, iso-C17) + phosphate in the cytosol. isoheptadecanoyl-Phosphatidylglycerophosphate phosphohydrolase, encoded by g.2092.peg.2252 or g.2092.peg.1968.
- CDP-1,2-diisoheptadecanoylglycerol (15-methyl-hexadecanoyl, iso-C17) + L-serine -> CMP + H+ + Phosphatidylserine (15-methyl-hexadecanoyl, iso-C17) in the cytosol. isoheptadecanoyl-CDPdiacylglycerol-serine O-phosphatidyltransferase, encoded by g.2092.peg.3889.
- H+ + Phosphatidylserine (15-methyl-hexadecanoyl, iso-C17) -> CO2 + Phosphatidylethanolamine (15-methyl-hexadecanoyl, iso-C17) in the cytosol. isoheptadecanoyl-phosphatidylserine decarboxylase, encoded by g.2092.peg.3650.
- Glycerol 3-phosphate + NAD+ <-> Dihydroxyacetone phosphate + H+ + NADH in the cytosol. Glycerol-3-Phosphate Dehydrogenase (NAD) (EC 1.1.1.8, 1.1.1.94), encoded by g.2092.peg.128 or g.2092.peg.128.
- Dihydroxyacetone phosphate + H2O -> glycerone + phosphate in the cytosol. Alkaline Phosphatase (EC 3.1.3, 3.1.3.1, 3.1.3.2), encoded by g.2092.peg.1779.
- Glycerol 3-phosphate + NADP+ <-> Dihydroxyacetone phosphate + H+ + NADPH in the cytosol. glycerol-3-phosphate dehydrogenase (NADP) (EC 1.1.1.94), encoded by g.2092.peg.128 or g.2092.peg.128.
- Glycerol 3-phosphate + Ubiquinone-8 -> Dihydroxyacetone phosphate + Ubiquinol-8 in the cytosol. glycerol-3-phosphate dehydrogenase (ubiquinone-8), encoded by g.2092.peg.1084 or (g.2092.peg.545 and g.2092.peg.758).
- Glycerol 3-phosphate + Menaquinone 8 -> Dihydroxyacetone phosphate + Menaquinol 8 in the cytosol. glycerol-3-phosphate dehydrogenase (menaquinone-8), encoded by g.2092.peg.1084 or (g.2092.peg.758 and g.2092.peg.545).
- 2-Demethylmenaquinone 8 + Glycerol 3-phosphate -> 2-Demethylmenaquinol 8 + Dihydroxyacetone phosphate in the cytosol. glycerol-3-phosphate dehydrogenase (demethylmenaquinone-8) (EC 1.1.99.5), encoded by g.2092.peg.1084 or (g.2092.peg.545 and g.2092.peg.758).
- FAD + Glycerol 3-phosphate -> Dihydroxyacetone phosphate + FADH2 in the cytosol. glycerol 3 phosphate dehydrogenase FAD irreversible, encoded by g.2092.peg.758 or g.2092.peg.1084 or g.2092.peg.545.
- CDP-1,2-ditetradecanoylglycerol + L-serine -> CMP + H+ + phosphatidylserine (ditetradecanoyl, n-C14:0) in the cytosol. Phosphatidylserine syntase (n-C14:0), encoded by g.2092.peg.3889.
- H+ + phosphatidylserine (ditetradecanoyl, n-C14:0) -> CO2 + phosphatidylethanolamine (ditetradecanoyl, n-C14:0) in the cytosol. Phosphatidylserine decarboxylase (n-C14:0), encoded by g.2092.peg.3650.
- 1,2-Diacyl-sn-glycerol (didodecanoyl, n-C12:0) + ATP -> ADP + H+ + 1,2-didodecanoyl-sn-glycerol 3-phosphate in the cytosol. diacylglycerol kinase (n-C12:0), encoded by g.2092.peg.2212.
- 1,2-Diacyl-sn-glycerol (ditetradecanoyl, n-C14:0) + ATP -> ADP + H+ + 1,2-ditetradecanoyl-sn-glycerol 3-phosphate in the cytosol. diacylglycerol kinase (n-C14:0), encoded by g.2092.peg.2212.
- 1,2-Diacyl-sn-glycerol (ditetradec-7-enoyl, n-C14:1) + ATP -> ADP + H+ + 1,2-ditetradec-7-enoyl-sn-glycerol 3-phosphate in the cytosol. diacylglycerol kinase (n-C14:1), encoded by g.2092.peg.2212.
- 1,2-Diacyl-sn-glycerol (dihexadecanoyl, n-C16:0) + ATP -> ADP + H+ + 1,2-dihexadecanoyl-sn-glycerol 3-phosphate in the cytosol. diacylglycerol kinase (n-C16:0) (EC 2.7.1.107), encoded by g.2092.peg.2212.
- 1,2-Diacyl-sn-glycerol (dihexadec-9-enoyl, n-C16:1) + ATP -> ADP + H+ + 1,2-dihexadec-9-enoyl-sn-glycerol 3-phosphate in the cytosol. diacylglycerol kinase (n-C16:1), encoded by g.2092.peg.2212.
- 1,2-Diacyl-sn-glycerol (dioctadecanoyl, n-C18:0) + ATP -> ADP + H+ + 1,2-dioctadecanoyl-sn-glycerol 3-phosphate in the cytosol. diacylglycerol kinase (n-C18:0), encoded by g.2092.peg.2212.
- 1,2-Diacyl-sn-glycerol (dioctadec-11-enoyl, n-C18:1) + ATP -> ADP + H+ + 1,2-dioctadec-11-enoyl-sn-glycerol 3-phosphate in the cytosol. diacylglycerol kinase (n-C18:1), encoded by g.2092.peg.2212.
- sn-Glycero-3-phosphocholine + H2O -> Choline + Glycerol 3-phosphate + H+ in the cytosol. Glycerophosphodiester Phosphodiesterase (Glycerophosphocholine) (EC 3.1.4.2, 3.1.4.46), encoded by (g.2092.peg.752 or g.2092.peg.2656 or g.2092.peg.3725) or g.2092.peg.302.
- 1,2-Dianteisoheptadecanoyl-sn-glycerol + ATP -> ADP + H+ + 1,2-dianteisoheptadecanoyl-sn-glycerol 3-phosphate (14-methyl-hexadecanoyl, anteiso-C17) in the cytosol. anteisoheptadecanoyl-Diacylglycerol kinase, encoded by g.2092.peg.2212.
- 1,2-Dianteisopentadecanoyl-sn-glycerol + ATP -> ADP + H+ + 1,2-dianteisopentadecanoyl-sn-glycerol 3-phosphate (12-methyl-tetradecanoyl, anteiso-C15) in the cytosol. anteisopentadecanoyl-Diacylglycerol kinase, encoded by g.2092.peg.2212.
- 1,2-Diisoheptadecanoyl-sn-glycerol + ATP -> ADP + H+ + 1,2-diisoheptadecanoyl-sn-glycerol 3-phosphate (15-methyl-hexadecanoyl, iso-C17) in the cytosol. isoheptadecanoyl-Diacylglycerol kinase, encoded by g.2092.peg.2212.
- 1,2-Diisohexadecanoyl-sn-glycerol + ATP -> ADP + H+ + 1,2-diisohexadecanoyl-sn-glycerol 3-phosphate (14-methyl-pentadecanoyl, iso-C16) in the cytosol. isohexadecanoyl-Diacylglycerol kinase, encoded by g.2092.peg.2212.
- 1,2-Diisopentadecanoyl-sn-glycerol + ATP -> ADP + H+ + 1,2-diisopentadecanoyl-sn-glycerol 3-phosphate (13-methyl-tetradecanoyl, iso-C15) in the cytosol. isopentadecanoyl-Diacylglycerol kinase, encoded by g.2092.peg.2212.
- 1,2-Diisotetradecanoyl-sn-glycerol + ATP -> ADP + H+ + 1,2-diisotetradecanoyl-sn-glycerol 3-phosphate (12-methyl-tridecanoyl, iso-C14) in the cytosol. isotetradecanoyl-Diacylglycerol kinase, encoded by g.2092.peg.2212.
- 1-Acyl-sn-glycero-3-phosphoethanolamine (n-C12:0) + H2O -> laurate + sn-Glycero-3-phosphoethanolamine + H+ in the cytosol. Lysophospholipase L1 (2-acylglycerophosphoethanolamine, n-C12:0), encoded by g.2092.peg.42.
- sn-Glycero-3-phosphoethanolamine + H2O -> Ethanolamine + Glycerol 3-phosphate + H+ in the cytosol. Glycerophosphodiester phosphodiesterase (Glycerophosphoethanolamine) (EC 3.1.4.2, 3.1.4.46), encoded by (g.2092.peg.752 or g.2092.peg.3725 or g.2092.peg.2656) or g.2092.peg.302.
- 1-Acyl-sn-glycero-3-phosphoethanolamine (n-C14:0) + H2O -> sn-Glycero-3-phosphoethanolamine + H+ + tetradecanoate (n-C14:0) in the cytosol. Lysophospholipase L1 (2-acylglycerophosphoethanolamine, n-C14:0), encoded by g.2092.peg.42.
- 1-Acyl-sn-glycero-3-phosphoethanolamine (n-C14:1) + H2O -> sn-Glycero-3-phosphoethanolamine + H+ + tetradecenoate (n-C14:1) in the cytosol. Lysophospholipase L1 (2-acylglycerophosphoethanolamine, n-C14:1), encoded by g.2092.peg.42.
- 1-Acyl-sn-glycero-3-phosphoethanolamine (n-C16:0) + H2O -> sn-Glycero-3-phosphoethanolamine + H+ + Hexadecanoate (n-C16:0) in the cytosol. Lysophospholipase L1 (2-acylglycerophosphoethanolamine, n-C16:0), encoded by g.2092.peg.42.
- 1-Acyl-sn-glycero-3-phosphoethanolamine (n-C16:1) + H2O -> sn-Glycero-3-phosphoethanolamine + H+ + Hexadecenoate (n-C16:1) in the cytosol. Lysophospholipase L1 (2-acylglycerophosphoethanolamine, n-C16:1), encoded by g.2092.peg.42.
- 1-Acyl-sn-glycero-3-phosphoethanolamine (n-C18:0) + H2O -> sn-Glycero-3-phosphoethanolamine + H+ + octadecanoate (n-C18:0) in the cytosol. Lysophospholipase L1 (2-acylglycerophosphoethanolamine, n-C18:0), encoded by g.2092.peg.42.
- 1-Acyl-sn-glycero-3-phosphoethanolamine (n-C18:1) + H2O -> sn-Glycero-3-phosphoethanolamine + H+ + octadecenoate (n-C18:1) in the cytosol. Lysophospholipase L1 (2-acylglycerophosphoethanolamine, n-C18:1), encoded by g.2092.peg.42.
- 1-Acyl-sn-glycero-3-phosphoglycerol (n-C12:0) + H2O -> laurate + Glycerophosphoglycerol + H+ in the cytosol. Lysophospholipase L1 (2-acylglycerophosphoglycerol, n-C12:0), encoded by g.2092.peg.42.
- Glycerophosphoglycerol + H2O -> Glycerol 3-phosphate + Glycerol + H+ in the cytosol. Glycerophosphodiester phosphodiesterase (Glycerophosphoglycerol) (EC 3.1.4.46), encoded by (g.2092.peg.2656 or g.2092.peg.3725 or g.2092.peg.752) or g.2092.peg.302.
- 1-Acyl-sn-glycero-3-phosphoglycerol (n-C14:0) + H2O -> Glycerophosphoglycerol + H+ + tetradecanoate (n-C14:0) in the cytosol. Lysophospholipase L1 (2-acylglycerophosphoglycerol, n-C14:0), encoded by g.2092.peg.42.
- 1-Acyl-sn-glycero-3-phosphoglycerol (n-C14:1) + H2O -> Glycerophosphoglycerol + H+ + tetradecenoate (n-C14:1) in the cytosol. Lysophospholipase L1 (2-acylglycerophosphoglycerol, n-C14:1), encoded by g.2092.peg.42.
- 1-Acyl-sn-glycero-3-phosphoglycerol (n-C16:0) + H2O -> Glycerophosphoglycerol + H+ + Hexadecanoate (n-C16:0) in the cytosol. Lysophospholipase L1 (2-acylglycerophosphoglycerol, n-C16:0), encoded by g.2092.peg.42.
- 1-Acyl-sn-glycero-3-phosphoglycerol (n-C16:1) + H2O -> Glycerophosphoglycerol + H+ + Hexadecenoate (n-C16:1) in the cytosol. Lysophospholipase L1 (2-acylglycerophosphoglycerol, n-C16:1), encoded by g.2092.peg.42.
- 1-Acyl-sn-glycero-3-phosphoglycerol (n-C18:0) + H2O -> Glycerophosphoglycerol + H+ + octadecanoate (n-C18:0) in the cytosol. Lysophospholipase L1 (2-acylglycerophosphoglycerol, n-C18:0), encoded by g.2092.peg.42.
- 1-Acyl-sn-glycero-3-phosphoglycerol (n-C18:1) + H2O -> Glycerophosphoglycerol + H+ + octadecenoate (n-C18:1) in the cytosol. Lysophospholipase L1 (2-acylglycerophosphoglycerol, n-C18:1), encoded by g.2092.peg.42.
- 2-dodecanoyl-sn-glycerol 3-phosphate + H2O -> laurate + Glycerol 3-phosphate + 2 H+ in the cytosol. Lysophospholipase L2 (2-acylglycerophosphotidate, n-C12:0) (EC 3.1.1.5), encoded by g.2092.peg.42.
- 2-tetradecanoyl-sn-glycerol 3-phosphate + H2O -> Glycerol 3-phosphate + 2 H+ + tetradecanoate (n-C14:0) in the cytosol. Lysophospholipase L2 (2-acylglycerophosphotidate, n-C14:0) (EC 3.1.1.5), encoded by g.2092.peg.42.
- 2-tetradec-7-enoyl-sn-glycerol 3-phosphate + H2O -> Glycerol 3-phosphate + 2 H+ + tetradecenoate (n-C14:1) in the cytosol. Lysophospholipase L2 (2-acylglycerophosphotidate, n-C14:1) (EC 3.1.1.5), encoded by g.2092.peg.42.
- 2-hexadecanoyl-sn-glycerol 3-phosphate + H2O -> Glycerol 3-phosphate + 2 H+ + Hexadecanoate (n-C16:0) in the cytosol. Lysophospholipase L2 (2-acylglycerophosphotidate, n-C16:0) (EC 3.1.1.5), encoded by g.2092.peg.42.
- 2-hexadec-9-enoyl-sn-glycerol 3-phosphate + H2O -> Glycerol 3-phosphate + 2 H+ + Hexadecenoate (n-C16:1) in the cytosol. Lysophospholipase L2 (2-acylglycerophosphotidate, n-C16:1), encoded by g.2092.peg.42.
- 2-octadecanoyl-sn-glycerol 3-phosphate + H2O -> Glycerol 3-phosphate + 2 H+ + octadecanoate (n-C18:0) in the cytosol. Lysophospholipase L2 (2-acylglycerophosphotidate, n-C18:0) (EC 3.1.1.5), encoded by g.2092.peg.42.
- 2-octadec-11-enoyl-sn-glycerol 3-phosphate + H2O -> Glycerol 3-phosphate + 2 H+ + octadecenoate (n-C18:1) in the cytosol. Lysophospholipase L2 (2-acylglycerophosphotidate, n-C18:1), encoded by g.2092.peg.42.
- 2-Acyl-sn-glycero-3-phosphoethanolamine (n-C12:0) + H2O -> laurate + sn-Glycero-3-phosphoethanolamine + H+ in the cytosol. Lysophospholipase L2 (2-acylglycerophosphoethanolamine, n-C12:0), encoded by g.2092.peg.42.
- 2-Acyl-sn-glycero-3-phosphoethanolamine (n-C14:0) + H2O -> sn-Glycero-3-phosphoethanolamine + H+ + tetradecanoate (n-C14:0) in the cytosol. Lysophospholipase L2 (2-acylglycerophosphoethanolamine, n-C14:0), encoded by g.2092.peg.42.
- 2-Acyl-sn-glycero-3-phosphoethanolamine (n-C14:1) + H2O -> sn-Glycero-3-phosphoethanolamine + H+ + tetradecenoate (n-C14:1) in the cytosol. Lysophospholipase L2 (2-acylglycerophosphoethanolamine, n-C14:1), encoded by g.2092.peg.42.
- 2-Acyl-sn-glycero-3-phosphoethanolamine (n-C16:0) + H2O -> sn-Glycero-3-phosphoethanolamine + H+ + Hexadecanoate (n-C16:0) in the cytosol. Lysophospholipase L2 (2-acylglycerophosphoethanolamine, n-C16:0) (EC 3.1.1.5), encoded by g.2092.peg.42.
- 2-Acyl-sn-glycero-3-phosphoethanolamine (n-C16:1) + H2O -> sn-Glycero-3-phosphoethanolamine + H+ + Hexadecenoate (n-C16:1) in the cytosol. Lysophospholipase L2 (2-acylglycerophosphoethanolamine, n-C16:1), encoded by g.2092.peg.42.
- 2-Acyl-sn-glycero-3-phosphoethanolamine (n-C18:0) + H2O -> sn-Glycero-3-phosphoethanolamine + H+ + octadecanoate (n-C18:0) in the cytosol. Lysophospholipase L2 (2-acylglycerophosphoethanolamine, n-C18:0) (EC 3.1.1.5), encoded by g.2092.peg.42.
- 2-Acyl-sn-glycero-3-phosphoethanolamine (n-C18:1) + H2O -> sn-Glycero-3-phosphoethanolamine + H+ + octadecenoate (n-C18:1) in the cytosol. Lysophospholipase L2 (2-acylglycerophosphoethanolamine, n-C18:1), encoded by g.2092.peg.42.
- 2-Acyl-sn-glycero-3-phosphoglycerol (n-C12:0) + H2O -> laurate + Glycerophosphoglycerol + H+ in the cytosol. Lysophospholipase L2 (2-acylglycerophosphoglycerol, n-C12:0), encoded by g.2092.peg.42.
- 2-Acyl-sn-glycero-3-phosphoglycerol (n-C14:0) + H2O -> Glycerophosphoglycerol + H+ + tetradecanoate (n-C14:0) in the cytosol. Lysophospholipase L2 (2-acylglycerophosphoglycerol, n-C14:0), encoded by g.2092.peg.42.
- 2-Acyl-sn-glycero-3-phosphoglycerol (n-C14:1) + H2O -> Glycerophosphoglycerol + H+ + tetradecenoate (n-C14:1) in the cytosol. Lysophospholipase L2 (2-acylglycerophosphoglycerol, n-C14:1), encoded by g.2092.peg.42.
- 2-Acyl-sn-glycero-3-phosphoglycerol (n-C16:0) + H2O -> Glycerophosphoglycerol + H+ + Hexadecanoate (n-C16:0) in the cytosol. Lysophospholipase L2 (2-acylglycerophosphoglycerol, n-C16:0), encoded by g.2092.peg.42.
- 2-Acyl-sn-glycero-3-phosphoglycerol (n-C16:1) + H2O -> Glycerophosphoglycerol + H+ + Hexadecenoate (n-C16:1) in the cytosol. Lysophospholipase L2 (2-acylglycerophosphoglycerol, n-C16:1), encoded by g.2092.peg.42.
- 2-Acyl-sn-glycero-3-phosphoglycerol (n-C18:0) + H2O -> Glycerophosphoglycerol + H+ + octadecanoate (n-C18:0) in the cytosol. Lysophospholipase L2 (2-acylglycerophosphoglycerol, n-C18:0), encoded by g.2092.peg.42.
- 2-Acyl-sn-glycero-3-phosphoglycerol (n-C18:1) + H2O -> Glycerophosphoglycerol + H+ + octadecenoate (n-C18:1) in the cytosol. Lysophospholipase L2 (2-acylglycerophosphoglycerol, n-C18:1), encoded by g.2092.peg.42.
- CTP + O-phosphonatoethanaminium(1-) + H+ -> CDP-ethanolamine(1-) + Diphosphate in the cytosol. Phosphoethanolamine Cytidyltransferase (EC 2.7.7.14), encoded by g.2092.peg.2361.

Subsystem: Glycerophospholipid metabolism